Reactions with no subsystem in an organism or community that the file does not name (part 29 of 162)
Subsystem of consensus_com (YunliEricHsieh/IMIC), a genome-scale metabolic model of an organism or community that the file does not name. It holds 46886 reactions and 11786 genes.

6123. MNXR112566_c1
   MNXM8 + MNXM2726 → MNXM1 + MNXM10 + MNXM1854  (cytosol_1)
   Genes: HLX43_00435 or HLX43_00890 or HLX43_03495 or HLX43_06905 or HLX43_07320

6124. MNXR109330_c1_r
   2 MNXM1 + MNXM10 + MNXM3479 → H2O + MNXM8 + MNXM2644  (cytosol_1)
   Genes: HLX43_11985

6125. MNXR109330_c1
   H2O + MNXM8 + MNXM2644 → 2 MNXM1 + MNXM10 + MNXM3479  (cytosol_1)
   Genes: HLX43_12095

6126. MNXR120890_c1_r
   MNXM1 + MNXM10 + MNXM163698 → MNXM8 + MNXM164260  (cytosol_1)
   Genes: HLX43_15405

6127. MNXR120890_c1
   MNXM8 + MNXM164260 → MNXM1 + MNXM10 + MNXM163698  (cytosol_1)
   Genes: HLX43_15405

6128. MNXR151007_c1_r
   MNXM1 + MNXM10 + MNXM734585 → MNXM8 + MNXM162429  (cytosol_1)
   Genes: HLX43_15405

6129. MNXR151007_c1
   MNXM8 + MNXM162429 → MNXM1 + MNXM10 + MNXM734585  (cytosol_1)
   Genes: HLX43_15405

6130. MNXR120888_c1_r
   MNXM1 + MNXM10 + MNXM29311 → MNXM8 + MNXM730407  (cytosol_1)
   Genes: HLX43_02785

6131. MNXR120888_c1
   MNXM8 + MNXM730407 → MNXM1 + MNXM10 + MNXM29311  (cytosol_1)
   Genes: HLX43_02785

6132. MNXR146428_c1_r
   2 MNXM1 + MNXM10 + MNXM740871 → MNXM8 + MNXM739345  (cytosol_1)
   Genes: HLX43_05550 and HLX43_10350

6133. MNXR146428_c1
   MNXM8 + MNXM739345 → 2 MNXM1 + MNXM10 + MNXM740871  (cytosol_1)
   Genes: HLX43_02145

6134. MNXR97816_c1_r
   MNXM1 + MNXM10 + MNXM158 → MNXM8 + MNXM506  (cytosol_1)
   Genes: HLX43_14645 or HLX43_03595 and HLX43_09050 and HLX43_07575

6135. MNXR97816_c1
   MNXM8 + MNXM506 → MNXM1 + MNXM10 + MNXM158  (cytosol_1)
   Genes: HLX43_14645 or HLX43_03595 and HLX43_09050 and HLX43_07575

6136. MNXR173147_c1_r
   MNXM158 + MNXM3548 → H2O + MNXM1103104  (cytosol_1)
   Genes: HLX43_04915

6137. MNXR189008_c1
   MNXM1101474 + MNXM1103104 → MNXM1 + MNXM1102128 + MNXM1104823  (cytosol_1)
   Genes: HLX43_10595

6138. MNXR136286_c1_r
   24 MNXM1 + 24 MNXM1103302 + MNXM5827 → 24 MNXM740148 + MNXM6246  (cytosol_1)
   Genes: HLX43_03940

6139. MNXR136286_c1
   24 MNXM740148 + MNXM6246 → 24 MNXM1 + 24 MNXM1103302 + MNXM5827  (cytosol_1)
   Genes: HLX43_03940

6140. MNXR136260_c1_r
   MNXM1103302 + MNXM11394 → MNXM66 + MNXM8380  (cytosol_1)
   Genes: HLX43_03940

6141. MNXR188649_c1
   MNXM4507 + MNXM66 → MNXM1103302 + MNXM5266  (cytosol_1)
   Genes: HLX43_00485

6142. MNXR136287_c1_r
   24 MNXM1 + 24 MNXM1103302 + MNXM5933 → 24 MNXM740148 + MNXM6248  (cytosol_1)
   Genes: HLX43_03940

6143. MNXR136287_c1
   24 MNXM740148 + MNXM6248 → 24 MNXM1 + 24 MNXM1103302 + MNXM5933  (cytosol_1)
   Genes: HLX43_03940

6144. MNXR136288_c1_r
   24 MNXM1 + 24 MNXM1103302 + MNXM5792 → 24 MNXM740148 + MNXM6242  (cytosol_1)
   Genes: HLX43_03940

6145. MNXR136288_c1
   24 MNXM740148 + MNXM6242 → 24 MNXM1 + 24 MNXM1103302 + MNXM5792  (cytosol_1)
   Genes: HLX43_03940

6146. MNXR136289_c1_r
   24 MNXM1 + 24 MNXM1103302 + MNXM5622 → 24 MNXM740148 + MNXM6240  (cytosol_1)
   Genes: HLX43_03940

6147. MNXR136289_c1
   24 MNXM740148 + MNXM6240 → 24 MNXM1 + 24 MNXM1103302 + MNXM5622  (cytosol_1)
   Genes: HLX43_03940

6148. MNXR136291_c1_r
   24 MNXM1 + 24 MNXM1103302 + MNXM5794 → 24 MNXM740148 + MNXM6244  (cytosol_1)
   Genes: HLX43_03940

6149. MNXR136291_c1
   24 MNXM740148 + MNXM6244 → 24 MNXM1 + 24 MNXM1103302 + MNXM5794  (cytosol_1)
   Genes: HLX43_03940

6150. MNXR136292_c1_r
   24 MNXM1 + 24 MNXM1103302 + MNXM5623 → 24 MNXM740148 + MNXM6241  (cytosol_1)
   Genes: HLX43_03940

6151. MNXR136292_c1
   24 MNXM740148 + MNXM6241 → 24 MNXM1 + 24 MNXM1103302 + MNXM5623  (cytosol_1)
   Genes: HLX43_03940

6152. MNXR136293_c1_r
   24 MNXM1 + 24 MNXM1103302 + MNXM5793 → 24 MNXM740148 + MNXM6243  (cytosol_1)
   Genes: HLX43_13200

6153. MNXR136293_c1
   24 MNXM740148 + MNXM6243 → 24 MNXM1 + 24 MNXM1103302 + MNXM5793  (cytosol_1)
   Genes: HLX43_01480 or HLX43_11475

6154. MNXR148205_c1_r
   MNXM1 + MNXM40333 + MNXM9 + MNXM732402 → MNXM3 + MNXM60 + MNXM90987  (cytosol_1)
   Genes: HLX43_00795

6155. MNXR111053_c1
   MNXM3 + MNXM60 + MNXM1105983 → MNXM1 + MNXM40333 + MNXM9 + MNXM728322  (cytosol_1)

6156. MNXR95055_c1_r
   MNXM1 + MNXM7058 → H2O + MNXM6119  (cytosol_1)
   Genes: HLX43_10375

6157. MNXR95055_c1
   H2O + MNXM6119 → MNXM1 + MNXM7058  (cytosol_1)
   Genes: HLX43_11010

6158. MNXR111838_c1_r
   2 MNXM1 + MNXM738702 + MNXM5656 → H2O + MNXM5 + MNXM2968  (cytosol_1)
   Genes: HLX43_03510 or HLX43_04280

6159. MNXR101066_c1_r
   MNXM1 + MNXM12330 + MNXM2917 → H2O + MNXM91637  (cytosol_1)
   Genes: HLX43_00435 or HLX43_00890 or HLX43_03495 or HLX43_06905 or HLX43_07320

6160. MNXR101066_c1
   H2O + MNXM91637 → MNXM1 + MNXM12330 + MNXM2917  (cytosol_1)
   Genes: HLX43_00435 or HLX43_00890 or HLX43_03495 or HLX43_06905 or HLX43_07320

6161. MNXR149049_c1_r
   MNXM1 + MNXM29 + MNXM726965 → H2O + MNXM726749  (cytosol_1)
   Genes: HLX43_03510 or HLX43_04280

6162. MNXR111810_c1_r
   MNXM1 + MNXM735019 + MNXM9542 → H2O + MNXM4621  (cytosol_1)
   Genes: HLX43_03510 or HLX43_04280

6163. MNXR111810_c1
   H2O + MNXM4621 → MNXM1 + MNXM735019 + MNXM9542  (cytosol_1)
   Genes: HLX43_03510 or HLX43_04280

6164. MNXR111813_c1_r
   MNXM1 + MNXM735019 + MNXM10169 → H2O + MNXM5857  (cytosol_1)
   Genes: HLX43_03510 or HLX43_04280

6165. MNXR111813_c1
   H2O + MNXM5857 → MNXM1 + MNXM735019 + MNXM10169  (cytosol_1)
   Genes: HLX43_03510 or HLX43_04280

6166. MNXR101454_c1_r
   MNXM1 + MNXM2917 + MNXM3668 → H2O + MNXM4044  (cytosol_1)
   Genes: HLX43_03185

6167. MNXR101454_c1
   H2O + MNXM4044 → MNXM1 + MNXM2917 + MNXM3668  (cytosol_1)
   Genes: HLX43_00435 or HLX43_00620 or HLX43_00890 or HLX43_02155 or HLX43_02385 or HLX43_02740 or HLX43_03360 or HLX43_03415 or HLX43_03475 or HLX43_03495 or HLX43_04605 or HLX43_04840 or HLX43_04845 or HLX43_04850 or HLX43_04915 or HLX43_04920 or HLX43_06905 or HLX43_06960 or HLX43_06985 or HLX43_07320 or HLX43_07670 or HLX43_08395 or HLX43_08920 or HLX43_09735 or HLX43_11020 or HLX43_11280 or HLX43_11560 or HLX43_11825 or HLX43_12155 or HLX43_12310 or HLX43_12655 or HLX43_12780 or HLX43_12895 or HLX43_13200 or HLX43_15110 and HLX43_04165 or HLX43_05985 and HLX43_08785 or HLX43_15960 and HLX43_08810 and HLX43_12455 and HLX43_13045 and HLX43_15745 or HLX43_03280

6168. MNXR112153_c1_r
   MNXM1 + MNXM124865 + MNXM1454 → MNXM123  (cytosol_1)
   Genes: HLX43_00620 or HLX43_04845 or HLX43_04850 or HLX43_09735

6169. MNXR145603_c1
   MNXM123 + MNXM733156 → MNXM738804 + MNXM1103841  (cytosol_1)

6170. MNXR136766_c1
   MNXM1102072 + MNXM1103841 → MNXM1 + MNXM1102167 + MNXM733156  (cytosol_1)
   Genes: HLX43_05550 and HLX43_10350

6171. MNXR150354_c1_r
   MNXM1 + MNXM276 + MNXM381 → MNXM738804 + MNXM730326  (cytosol_1)
   Genes: HLX43_14545

6172. MNXR150354_c1
   MNXM738804 + MNXM730326 → MNXM1 + MNXM276 + MNXM381  (cytosol_1)
   Genes: HLX43_00395

6173. MNXR173194_c1_r
   MNXM1 + MNXM738702 + MNXM146363 → MNXM5 + MNXM737068  (cytosol_1)
   Genes: HLX43_04915

6174. MNXR173195_c1_r
   MNXM1 + MNXM738702 + MNXM5071 → MNXM5 + MNXM737068  (cytosol_1)
   Genes: HLX43_14545

6175. MNXR173234_c1_r
   MNXM1 + MNXM738702 + MNXM730690 → MNXM5 + MNXM740330  (cytosol_1)
   Genes: HLX43_04915

6176. MNXR173235_c1_r
   MNXM1 + MNXM738702 + MNXM735718 → MNXM5 + MNXM740330  (cytosol_1)
   Genes: HLX43_13580

6177. MNXR173259_c1_r
   MNXM1 + MNXM738702 + MNXM1093495 → MNXM5 + MNXM3963  (cytosol_1)

6178. MNXR173102_c1
   MNXM3963 → MNXM25 + MNXM69  (cytosol_1)
   Genes: HLX43_06115

6179. MNXR173102_c1_r
   MNXM25 + MNXM69 → MNXM3963  (cytosol_1)
   Genes: HLX43_08340

6180. MNXR173110_c1
   MNXM8 + MNXM3963 → MNXM10 + MNXM20 + MNXM13  (cytosol_1)
   Genes: HLX43_00670

6181. MNXR104301_c1
   MNXM20 + MNXM729177 → MNXM741173 + MNXM1563  (cytosol_1)
   Genes: HLX43_16165 or (HLX43_13290 and HLX43_13295)

6182. MNXR162393_c1
   MNXM741173 + MNXM541 → MNXM20 + MNXM1094062  (cytosol_1)
   Genes: HLX43_09505

6183. MNXR162386_c1
   H2O + MNXM1094062 → MNXM9 + MNXM737787  (cytosol_1)
   Genes: HLX43_06270

6184. MNXR103266_c1
   MNXM737787 + MNXM4507 → MNXM1 + MNXM1103302 + MNXM7659  (cytosol_1)

6185. MNXR116013_c1_r
   MNXM1 + MNXM738702 + MNXM732880 → MNXM5 + MNXM1255  (cytosol_1)
   Genes: HLX43_04915

6186. MNXR95714_c1_r
   MNXM8 + MNXM1255 → MNXM1 + MNXM10 + MNXM732880  (cytosol_1)
   Genes: HLX43_01860 or HLX43_12135

6187. MNXR103108_c1_r
   MNXM1 + MNXM738702 + MNXM909 → MNXM90191 + MNXM5  (cytosol_1)
   Genes: HLX43_02320 or HLX43_02740 or HLX43_07670 or HLX43_11280

6188. MNXR94682_c1
   MNXM90191 → MNXM821 + H2O  (cytosol_1)

6189. MNXR95713_c1_r
   MNXM90191 + MNXM8 → MNXM1 + MNXM10 + MNXM909  (cytosol_1)
   Genes: HLX43_13770 or HLX43_13840

6190. MNXR101007_c1_r
   MNXM1 + MNXM738702 + MNXM310 → MNXM5 + MNXM909  (cytosol_1)
   Genes: HLX43_04765 or HLX43_06740 or HLX43_13245

6191. MNXR101019_c1
   H2O + MNXM8 + MNXM909 → 2 MNXM1 + MNXM10 + MNXM731834  (cytosol_1)
   Genes: HLX43_04915

6192. MNXR173599_c1_r
   MNXM1 + MNXM738702 + MNXM936 → MNXM5 + MNXM34979  (cytosol_1)
   Genes: HLX43_07295 or HLX43_10895

6193. MNXR114445_c1_r
   MNXM1 + MNXM738702 + MNXM734585 → MNXM5 + MNXM162429  (cytosol_1)
   Genes: HLX43_15405

6194. MNXR120881_c1_r
   MNXM1 + MNXM738702 + MNXM29311 → MNXM5 + MNXM730407  (cytosol_1)
   Genes: HLX43_01895 and HLX43_02415 or HLX43_04775 or HLX43_06750 or HLX43_13235 and HLX43_13240

6195. MNXR135851_c1_r
   MNXM1 + MNXM734941 + MNXM900 → H2O + MNXM147671  (cytosol_1)
   Genes: HLX43_14235 and HLX43_04230

6196. MNXR135851_c1
   H2O + MNXM147671 → MNXM1 + MNXM734941 + MNXM900  (cytosol_1)
   Genes: HLX43_14235 and HLX43_04230

6197. MNXR101162_c1_r
   2 MNXM1 + MNXM402 + MNXM66 → H2O + MNXM5461  (cytosol_1)
   Genes: HLX43_05550 and HLX43_10350

6198. MNXR101162_c1
   H2O + MNXM5461 → 2 MNXM1 + MNXM402 + MNXM66  (cytosol_1)
   Genes: HLX43_10390

6199. MNXR101141_c1_r
   MNXM1 + MNXM402 + MNXM66 → H2O + MNXM1103432  (cytosol_1)
   Genes: HLX43_13200

6200. MNXR101141_c1
   H2O + MNXM1103432 → MNXM1 + MNXM402 + MNXM66  (cytosol_1)
   Genes: HLX43_13200

6201. MNXR135865_c1_r
   2 MNXM1 + MNXM66 + MNXM65309 → H2O + MNXM5480  (cytosol_1)
   Genes: HLX43_02315 and HLX43_02310 or HLX43_06705 and HLX43_03575

6202. MNXR135865_c1
   H2O + MNXM5480 → 2 MNXM1 + MNXM66 + MNXM65309  (cytosol_1)
   Genes: HLX43_09645

6203. MNXR135880_c1_r
   MNXM1 + MNXM402 + MNXM734941 → H2O + MNXM146494  (cytosol_1)
   Genes: HLX43_05360

6204. MNXR135880_c1
   H2O + MNXM146494 → MNXM1 + MNXM402 + MNXM734941  (cytosol_1)

6205. MNXR135846_c1_r
   2 MNXM1 + MNXM66 + MNXM65309 → H2O + MNXM732146  (cytosol_1)
   Genes: HLX43_02315 and HLX43_02310 or HLX43_06705 and HLX43_03575

6206. MNXR135846_c1
   H2O + MNXM732146 → 2 MNXM1 + MNXM66 + MNXM65309  (cytosol_1)
   Genes: HLX43_06270

6207. MNXR135858_c1_r
   MNXM1 + MNXM1106891 + MNXM900 → H2O + MNXM147674  (cytosol_1)
   Genes: HLX43_05550 and HLX43_10350

6208. MNXR135858_c1
   H2O + MNXM147674 → MNXM1 + MNXM1106891 + MNXM900  (cytosol_1)
   Genes: HLX43_05550 and HLX43_10350

6209. MNXR100413_c1
   H2O + MNXM1106891 → MNXM1 + MNXM89612 + MNXM66  (cytosol_1)
   Genes: HLX43_13010

6210. MNXR135885_c1_r
   MNXM1 + MNXM402 + MNXM1106891 → H2O + MNXM146498  (cytosol_1)
   Genes: HLX43_03960

6211. MNXR135885_c1
   H2O + MNXM146498 → MNXM1 + MNXM402 + MNXM1106891  (cytosol_1)
   Genes: HLX43_03960

6212. MNXR135859_c1_r
   MNXM1 + MNXM236 + MNXM1106891 → H2O + MNXM147676  (cytosol_1)
   Genes: HLX43_05065

6213. MNXR135859_c1
   H2O + MNXM147676 → MNXM1 + MNXM236 + MNXM1106891  (cytosol_1)
   Genes: HLX43_05065

6214. MNXR135890_c1_r
   MNXM1 + MNXM236 + MNXM1106891 → H2O + MNXM146501  (cytosol_1)
   Genes: HLX43_05550 and HLX43_10350

6215. MNXR135890_c1
   H2O + MNXM146501 → MNXM1 + MNXM236 + MNXM1106891  (cytosol_1)
   Genes: HLX43_05550 and HLX43_10350

6216. MNXR135856_c1_r
   MNXM1 + MNXM1106891 + MNXM83847 → H2O + MNXM147677  (cytosol_1)
   Genes: HLX43_05260 and HLX43_00595

6217. MNXR135856_c1
   H2O + MNXM147677 → MNXM1 + MNXM1106891 + MNXM83847  (cytosol_1)
   Genes: HLX43_01325

6218. MNXR135886_c1_r
   MNXM1 + MNXM314 + MNXM1106891 → H2O + MNXM146503  (cytosol_1)
   Genes: HLX43_07195

6219. MNXR135886_c1
   H2O + MNXM146503 → MNXM1 + MNXM314 + MNXM1106891  (cytosol_1)
   Genes: HLX43_07195

6220. MNXR135891_c1_r
   MNXM1 + MNXM1106891 + MNXM65309 → H2O + MNXM146500  (cytosol_1)
   Genes: HLX43_09460

6221. MNXR135891_c1
   H2O + MNXM146500 → MNXM1 + MNXM1106891 + MNXM65309  (cytosol_1)
   Genes: HLX43_04695 and HLX43_00360

6222. MNXR135854_c1_r
   MNXM1 + MNXM402 + MNXM1106891 → H2O + MNXM147673  (cytosol_1)
   Genes: HLX43_05360

6223. MNXR135854_c1
   H2O + MNXM147673 → MNXM1 + MNXM402 + MNXM1106891  (cytosol_1)
   Genes: HLX43_15620 and HLX43_00605

6224. MNXR135855_c1_r
   MNXM1 + MNXM314 + MNXM1106891 → H2O + MNXM147678  (cytosol_1)
   Genes: HLX43_09460

6225. MNXR135855_c1
   H2O + MNXM147678 → MNXM1 + MNXM314 + MNXM1106891  (cytosol_1)
   Genes: HLX43_09460

6226. MNXR135860_c1_r
   MNXM1 + MNXM1106891 + MNXM65309 → H2O + MNXM6608  (cytosol_1)
   Genes: HLX43_13760

6227. MNXR135860_c1
   H2O + MNXM6608 → MNXM1 + MNXM1106891 + MNXM65309  (cytosol_1)
   Genes: HLX43_13760

6228. MNXR135889_c1_r
   MNXM1 + MNXM1106891 + MNXM900 → H2O + MNXM146499  (cytosol_1)
   Genes: HLX43_08115

6229. MNXR135889_c1
   H2O + MNXM146499 → MNXM1 + MNXM1106891 + MNXM900  (cytosol_1)
   Genes: HLX43_07665 and HLX43_05125 and HLX43_09250 and HLX43_03580

6230. MNXR101167_c1_r
   2 MNXM1 + MNXM236 + MNXM66 → H2O + MNXM5481  (cytosol_1)
   Genes: HLX43_05550 and HLX43_10350

6231. MNXR101167_c1
   H2O + MNXM5481 → 2 MNXM1 + MNXM236 + MNXM66  (cytosol_1)
   Genes: HLX43_12160 and HLX43_12150

6232. MNXR135884_c1_r
   MNXM1 + MNXM734941 + MNXM65309 → H2O + MNXM146496  (cytosol_1)
   Genes: HLX43_14645 or HLX43_03595 and HLX43_09050 and HLX43_07575

6233. MNXR135884_c1
   H2O + MNXM146496 → MNXM1 + MNXM734941 + MNXM65309  (cytosol_1)
   Genes: HLX43_14645 or HLX43_03595 and HLX43_09050 and HLX43_07575

6234. MNXR135881_c1_r
   MNXM1 + MNXM314 + MNXM734941 → H2O + MNXM3446  (cytosol_1)
   Genes: HLX43_14235 and HLX43_04230

6235. MNXR135881_c1
   H2O + MNXM3446 → MNXM1 + MNXM314 + MNXM734941  (cytosol_1)
   Genes: HLX43_14235 and HLX43_04230

6236. MNXR145469_c1_r
   MNXM1 + MNXM236 + MNXM734941 → H2O + MNXM34811  (cytosol_1)
   Genes: HLX43_05550 and HLX43_10350

6237. MNXR145469_c1
   H2O + MNXM34811 → MNXM1 + MNXM236 + MNXM734941  (cytosol_1)
   Genes: HLX43_05905

6238. MNXR101146_c1_r
   MNXM1 + MNXM236 + MNXM66 → H2O + MNXM734212  (cytosol_1)
   Genes: HLX43_14235 and HLX43_04230

6239. MNXR101146_c1
   H2O + MNXM734212 → MNXM1 + MNXM236 + MNXM66  (cytosol_1)
   Genes: HLX43_14235 and HLX43_04230

6240. MNXR135864_c1_r
   2 MNXM1 + MNXM66 + MNXM900 → H2O + MNXM5464  (cytosol_1)
   Genes: HLX43_14645 or HLX43_03595 and HLX43_09050 and HLX43_07575

6241. MNXR135864_c1
   H2O + MNXM5464 → 2 MNXM1 + MNXM66 + MNXM900  (cytosol_1)
   Genes: HLX43_13935 and HLX43_08110

6242. MNXR107151_c1_r
   MNXM1 + MNXM738702 + MNXM475 → MNXM5 + MNXM732052  (cytosol_1)
   Genes: HLX43_09890

6243. MNXR135848_c1_r
   MNXM1 + MNXM314 + MNXM734941 → H2O + MNXM6598  (cytosol_1)
   Genes: HLX43_14235 and HLX43_04230

6244. MNXR135848_c1
   H2O + MNXM6598 → MNXM1 + MNXM314 + MNXM734941  (cytosol_1)
   Genes: HLX43_14235 and HLX43_04230

6245. MNXR151783_c1_r
   2 MNXM1 + MNXM23 + 2 MNXM731962 → MNXM731835 + 2 MNXM731953  (cytosol_1)
   Genes: HLX43_07445

6246. MNXR101275_c1
   MNXM509 + MNXM731835 → MNXM23 + MNXM223  (cytosol_1)
   Genes: HLX43_06085

6247. MNXR190694_c1_r
   MNXM23 + MNXM1705 → MNXM1103847 + MNXM256  (cytosol_1)
   Genes: HLX43_04230

6248. MNXR134416_c1_r
   MNXM23 + MNXM732376 → MNXM1105732 + MNXM305  (cytosol_1)
   Genes: HLX43_04330

6249. MNXR107287_c1_r
   MNXM1105732 + MNXM305 → MNXM23 + MNXM162802  (cytosol_1)
   Genes: HLX43_01600

6250. MNXR146939_c1_r
   MNXM23 + MNXM69 → MNXM1106168  (cytosol_1)
   Genes: HLX43_03700

6251. MNXR146939_c1
   MNXM1106168 → MNXM23 + MNXM69  (cytosol_1)
   Genes: HLX43_03700

6252. MNXR146938_c1_r
   MNXM23 + MNXM69 → MNXM894  (cytosol_1)
   Genes: HLX43_05360

6253. MNXR146938_c1
   MNXM894 → MNXM23 + MNXM69  (cytosol_1)
   Genes: HLX43_05360

6254. MNXR148083_c1_r
   MNXM741173 + MNXM1106168 → MNXM20 + MNXM733010  (cytosol_1)
   Genes: HLX43_02745 or HLX43_11275

6255. MNXR105000_c1
   MNXM20 + MNXM76 → MNXM741173 + MNXM153  (cytosol_1)
   Genes: HLX43_00265 or HLX43_03370 or HLX43_03375 or HLX43_12765

6256. MNXR105000_c1_r
   MNXM741173 + MNXM153 → MNXM20 + MNXM76  (cytosol_1)

6257. MNXR146599_c1
   MNXM20 + MNXM741553 → MNXM741173 + MNXM315  (cytosol_1)
   Genes: HLX43_00145

6258. MNXR146599_c1_r
   MNXM741173 + MNXM315 → MNXM20 + MNXM741553  (cytosol_1)
   Genes: HLX43_03365

6259. MNXR153293_c1
   MNXM20 + MNXM738068 → MNXM741173 + MNXM1214  (cytosol_1)
   Genes: HLX43_00615 or HLX43_11560 or HLX43_15610

6260. MNXR153293_c1_r
   MNXM741173 + MNXM1214 → MNXM20 + MNXM738068  (cytosol_1)
   Genes: HLX43_00435 or HLX43_00890 or HLX43_03495 or HLX43_06905 or HLX43_07320

6261. MNXR107118_c1
   MNXM20 + MNXM282 → MNXM741173 + MNXM434  (cytosol_1)
   Genes: HLX43_02415 or HLX43_04775 or HLX43_13235 and HLX43_02420 or HLX43_04780

6262. MNXR110697_c1
   H2O + MNXM8 + MNXM434 → 2 MNXM1 + MNXM10 + MNXM1949  (cytosol_1)
   Genes: HLX43_07295 or HLX43_10895

6263. MNXR99494_c1
   MNXM735438 + MNXM162674 + MNXM1949 → MNXM1 + H2O + MNXM1105927 + MNXM726339 + MNXM69  (cytosol_1)
   Genes: HLX43_13885

6264. MNXR135847_c1_r
   MNXM1 + MNXM402 + MNXM734941 → H2O + MNXM147670  (cytosol_1)
   Genes: HLX43_14235 and HLX43_04230

6265. MNXR135847_c1
   H2O + MNXM147670 → MNXM1 + MNXM402 + MNXM734941  (cytosol_1)
   Genes: HLX43_14235 and HLX43_04230

6266. MNXR101163_c1_r
   2 MNXM1 + MNXM314 + MNXM66 → H2O + MNXM5491  (cytosol_1)
   Genes: HLX43_05360

6267. MNXR101163_c1
   H2O + MNXM5491 → 2 MNXM1 + MNXM314 + MNXM66  (cytosol_1)
   Genes: HLX43_06270

6268. MNXR145118_c1_r
   MNXM1 + MNXM737787 + MNXM66 → H2O + MNXM741695  (cytosol_1)
   Genes: HLX43_05260 and HLX43_00595

6269. MNXR145118_c1
   H2O + MNXM741695 → MNXM1 + MNXM737787 + MNXM66  (cytosol_1)
   Genes: HLX43_03050

6270. MNXR135849_c1_r
   MNXM1 + MNXM734941 + MNXM83847 → H2O + MNXM147672  (cytosol_1)
   Genes: HLX43_09460

6271. MNXR135849_c1
   H2O + MNXM147672 → MNXM1 + MNXM734941 + MNXM83847  (cytosol_1)
   Genes: HLX43_09645

6272. MNXR135883_c1_r
   MNXM1 + MNXM734941 + MNXM900 → H2O + MNXM146495  (cytosol_1)
   Genes: HLX43_02315 and HLX43_02310 or HLX43_06705 and HLX43_03575

6273. MNXR135883_c1
   H2O + MNXM146495 → MNXM1 + MNXM734941 + MNXM900  (cytosol_1)

6274. MNXR135845_c1_r
   2 MNXM1 + MNXM66 + MNXM900 → H2O + MNXM91047  (cytosol_1)
   Genes: HLX43_14235 and HLX43_04230

6275. MNXR135845_c1
   H2O + MNXM91047 → 2 MNXM1 + MNXM66 + MNXM900  (cytosol_1)
   Genes: HLX43_14235 and HLX43_04230

6276. MNXR135843_c1_r
   MNXM1 + MNXM314 + MNXM66 → H2O + MNXM734522  (cytosol_1)
   Genes: HLX43_09460

6277. MNXR135843_c1
   H2O + MNXM734522 → MNXM1 + MNXM314 + MNXM66  (cytosol_1)
   Genes: HLX43_01500

6278. MNXR122271_c1_r
   MNXM1 + MNXM738804 + MNXM1103313 + MNXM1100966 + MNXM8975 → MNXM1103553 + MNXM1102072 + MNXM36  (cytosol_1)
   Genes: HLX43_08260

6279. MNXR110922_c1
   MNXM1102072 + MNXM414 → MNXM1 + MNXM1102167 + MNXM2152  (cytosol_1)
   Genes: HLX43_00920

6280. MNXR152931_c1_r
   MNXM1 + MNXM26 + MNXM319 → MNXM738068 + MNXM739517  (cytosol_1)
   Genes: HLX43_06765

6281. MNXR134353_c1
   MNXM738068 + MNXM739517 → MNXM1 + MNXM26 + MNXM729663  (cytosol_1)
   Genes: HLX43_03475 or HLX43_12310

6282. MNXR109369_c1_r
   MNXM26 + MNXM5116 → H2O + MNXM1107574  (cytosol_1)
   Genes: HLX43_05085 or HLX43_05930 or HLX43_12780 or HLX43_13840

6283. MNXR109369_c1
   H2O + MNXM1107574 → MNXM26 + MNXM5116  (cytosol_1)
   Genes: HLX43_05085 or HLX43_05930 or HLX43_12780 or HLX43_13840

6284. MNXR109645_c1_r
   MNXM26 + MNXM1104673 → MNXM1 + MNXM1104266 + MNXM728199  (cytosol_1)
   Genes: HLX43_02745 or HLX43_11275

6285. MNXR145502_c1
   MNXM1104266 + MNXM1106000 → MNXM727276 + MNXM730608  (cytosol_1)
   Genes: HLX43_14645 or HLX43_03595 and HLX43_09050 and HLX43_07575

6286. MNXR190728_c1
   MNXM3 + MNXM727276 + MNXM164 → MNXM11 + MNXM728294 + MNXM1104715  (cytosol_1)
   Genes: HLX43_05130

6287. MNXR190182_c1
   MNXM3 + MNXM727276 + MNXM217 → MNXM1 + MNXM11 + MNXM728294 + MNXM1104318  (cytosol_1)
   Genes: HLX43_04915

6288. MNXR107869_c1
   MNXM3 + MNXM727276 + MNXM4290 → MNXM11 + MNXM728294 + MNXM2321  (cytosol_1)
   Genes: HLX43_00435 or HLX43_00890 or HLX43_03495 or HLX43_06905 or HLX43_07320

6289. MNXR190690_c1
   MNXM727276 + MNXM1872 → H2O + MNXM1104266 + MNXM480  (cytosol_1)

6290. MNXR188139_c1
   MNXM1104266 + MNXM29 → MNXM727276 + MNXM114087  (cytosol_1)
   Genes: HLX43_09460

6291. MNXR109642_c1
   MNXM727276 + MNXM735308 → MNXM1 + MNXM1104266 + MNXM1104318  (cytosol_1)
   Genes: HLX43_14030

6292. MNXR190507_c1_r
   MNXM1104266 + MNXM1106160 → MNXM727276 + MNXM1104572  (cytosol_1)
   Genes: HLX43_05930 or HLX43_11015

6293. MNXR111059_c1
   MNXM3 + MNXM727276 + MNXM3318 → MNXM11 + MNXM728294 + MNXM3070  (cytosol_1)
   Genes: HLX43_01305

6294. MNXR134815_c1
   MNXM3 + MNXM727276 + MNXM3990 → MNXM11 + MNXM728294 + MNXM5743  (cytosol_1)
   Genes: HLX43_03580 or HLX43_05125 or HLX43_07665 or HLX43_07920 or HLX43_09250 or HLX43_10595 or HLX43_15105

6295. MNXR136212_c1
   MNXM5743 + MNXM9623 → MNXM1 + MNXM727276 + MNXM6583  (cytosol_1)
   Genes: HLX43_11055

6296. MNXR134816_c1
   MNXM3 + MNXM727276 + MNXM4586 → MNXM11 + MNXM728294 + MNXM5745  (cytosol_1)
   Genes: HLX43_03580 or HLX43_05125 or HLX43_07665 or HLX43_07920 or HLX43_09250 or HLX43_10595 or HLX43_15105

6297. MNXR136214_c1
   MNXM5745 + MNXM9604 → MNXM1 + MNXM727276 + MNXM6574  (cytosol_1)
   Genes: HLX43_11055

6298. MNXR134817_c1
   MNXM3 + MNXM727276 + MNXM3272 → MNXM11 + MNXM728294 + MNXM5744  (cytosol_1)
   Genes: HLX43_03580 or HLX43_05125 or HLX43_07665 or HLX43_07920 or HLX43_09250 or HLX43_10595 or HLX43_15105

6299. MNXR136213_c1
   MNXM5744 + MNXM9622 → MNXM1 + MNXM727276 + MNXM6582  (cytosol_1)
   Genes: HLX43_11055

6300. MNXR134818_c1
   MNXM3 + MNXM727276 + MNXM3273 → MNXM11 + MNXM728294 + MNXM5746  (cytosol_1)
   Genes: HLX43_03580 or HLX43_05125 or HLX43_07665 or HLX43_07920 or HLX43_09250 or HLX43_10595 or HLX43_15105

6301. MNXR136215_c1
   MNXM5746 + MNXM9621 → MNXM1 + MNXM727276 + MNXM6581  (cytosol_1)
   Genes: HLX43_07235

6302. MNXR134819_c1
   MNXM3 + MNXM727276 + MNXM4587 → MNXM11 + MNXM728294 + MNXM5742  (cytosol_1)
   Genes: HLX43_03580 or HLX43_05125 or HLX43_07665 or HLX43_07920 or HLX43_09250 or HLX43_10595 or HLX43_15105

6303. MNXR136211_c1
   MNXM5742 + MNXM9603 → MNXM1 + MNXM727276 + MNXM6573  (cytosol_1)
   Genes: HLX43_11055

6304. MNXR134820_c1
   MNXM3 + MNXM727276 + MNXM734130 → MNXM11 + MNXM728294 + MNXM5741  (cytosol_1)
   Genes: HLX43_07760

6305. MNXR136210_c1
   MNXM5741 + MNXM9620 → MNXM1 + MNXM727276 + MNXM6580  (cytosol_1)
   Genes: HLX43_11055

6306. MNXR111670_c1
   MNXM727276 + MNXM733979 → MNXM1104266 + MNXM738155  (cytosol_1)
   Genes: HLX43_12845

6307. MNXR157846_c1_r
   MNXM1104266 + MNXM1093064 → MNXM727276 + MNXM1092868  (cytosol_1)
   Genes: HLX43_14645

6308. MNXR111674_c1
   MNXM727276 + MNXM738151 → MNXM1 + MNXM1104266 + MNXM1104459  (cytosol_1)
   Genes: HLX43_02365

6309. MNXR145929_c1_r
   MNXM1104266 + MNXM1277 → MNXM727276 + MNXM730606  (cytosol_1)

6310. MNXR191037_c1
   MNXM3 + MNXM727276 + MNXM750 → MNXM1 + MNXM11 + MNXM728294 + MNXM1093479  (cytosol_1)
   Genes: HLX43_03580 or HLX43_05125 or HLX43_07665 or HLX43_07920 or HLX43_09250 or HLX43_10595 or HLX43_15105

6311. MNXR136032_c1
   MNXM3 + MNXM727276 + MNXM65318 → MNXM11 + MNXM728294 + MNXM90369  (cytosol_1)
   Genes: HLX43_03580 or HLX43_05125 or HLX43_07665 or HLX43_07920 or HLX43_09250 or HLX43_10595 or HLX43_15105

6312. MNXR191000_c1
   MNXM3 + MNXM727276 + MNXM402 → MNXM1 + MNXM11 + MNXM728294 + MNXM1104435  (cytosol_1)
   Genes: HLX43_03580 or HLX43_05125 or HLX43_07665 or HLX43_07920 or HLX43_09250 or HLX43_10595 or HLX43_15105

6313. MNXR136150_c1
   MNXM3 + MNXM727276 + MNXM8601 → MNXM1 + MNXM11 + MNXM728294 + MNXM18743  (cytosol_1)
   Genes: HLX43_03580 or HLX43_05125 or HLX43_07665 or HLX43_07920 or HLX43_09250 or HLX43_10595 or HLX43_15105

6314. MNXR136151_c1
   MNXM3 + MNXM727276 + MNXM8600 → MNXM1 + MNXM11 + MNXM728294 + MNXM16086  (cytosol_1)
   Genes: HLX43_03580 or HLX43_05125 or HLX43_07665 or HLX43_07920 or HLX43_09250 or HLX43_10595 or HLX43_15105

6315. MNXR136152_c1
   MNXM3 + MNXM727276 + MNXM8602 → MNXM1 + MNXM11 + MNXM728294 + MNXM18744  (cytosol_1)

6316. MNXR136347_c1
   MNXM3 + MNXM727276 + MNXM3990 → MNXM11 + MNXM728294 + MNXM8749  (cytosol_1)
   Genes: HLX43_03580 or HLX43_05125 or HLX43_07665 or HLX43_07920 or HLX43_09250 or HLX43_10595 or HLX43_15105

6317. MNXR136348_c1
   MNXM3 + MNXM727276 + MNXM4586 → MNXM11 + MNXM728294 + MNXM8304  (cytosol_1)
   Genes: HLX43_03580 or HLX43_05125 or HLX43_07665 or HLX43_07920 or HLX43_09250 or HLX43_10595 or HLX43_15105

6318. MNXR136349_c1
   MNXM3 + MNXM727276 + MNXM3272 → MNXM11 + MNXM728294 + MNXM8751  (cytosol_1)
   Genes: HLX43_03580 or HLX43_05125 or HLX43_07665 or HLX43_07920 or HLX43_09250 or HLX43_10595 or HLX43_15105

6319. MNXR136350_c1
   MNXM3 + MNXM727276 + MNXM3273 → MNXM11 + MNXM728294 + MNXM8753  (cytosol_1)
   Genes: HLX43_03580 or HLX43_05125 or HLX43_07665 or HLX43_07920 or HLX43_09250 or HLX43_10595 or HLX43_15105

6320. MNXR136352_c1
   MNXM3 + MNXM727276 + MNXM734130 → MNXM11 + MNXM728294 + MNXM8755  (cytosol_1)
   Genes: HLX43_10080

6321. MNXR136034_c1
   MNXM3 + MNXM727276 + MNXM900 → MNXM11 + MNXM728294 + MNXM56353  (cytosol_1)
   Genes: HLX43_06580 and HLX43_06610

6322. MNXR136033_c1
   MNXM3 + MNXM727276 + MNXM65309 → MNXM11 + MNXM728294 + MNXM1105956  (cytosol_1)
   Genes: HLX43_06270

6323. MNXR145554_c1_r
   MNXM727276 + MNXM731937 → MNXM740692 + MNXM1106093  (cytosol_1)
   Genes: HLX43_03075 or HLX43_07635 or HLX43_14770

6324. MNXR145910_c1_r
   MNXM727276 + MNXM2105 → MNXM9 + MNXM1104300  (cytosol_1)
   Genes: HLX43_03195

6325. MNXR188521_c1
   MNXM9 + MNXM1102169 → MNXM1 + MNXM274 + MNXM1103205  (cytosol_1)
   Genes: HLX43_11855

6326. MNXR189834_c1_r
   MNXM1103205 + MNXM1102325 → MNXM9 + MNXM733458  (cytosol_1)
   Genes: HLX43_04230

6327. MNXR189834_c1
   MNXM9 + MNXM733458 → MNXM1103205 + MNXM1102325  (cytosol_1)
   Genes: HLX43_04230

6328. MNXR188726_c1
   MNXM9 + MNXM1103769 → MNXM1103205 + MNXM174  (cytosol_1)
   Genes: HLX43_10375

6329. MNXR107431_c1
   MNXM9 + MNXM730841 → MNXM1 + MNXM1103205 + MNXM1094080  (cytosol_1)
   Genes: HLX43_04005

6330. MNXR147776_c1
   MNXM9 + MNXM1106022 → MNXM1137670 + MNXM1106066  (cytosol_1)
   Genes: HLX43_04805 or HLX43_11180 or HLX43_15665

6331. MNXR192190_c1
   MNXM9 + MNXM448 → MNXM1105858 + MNXM1106066  (cytosol_1)
   Genes: HLX43_00255

6332. MNXR110947_c1
   MNXM9 + MNXM736546 → MNXM1137670 + MNXM1106066  (cytosol_1)
   Genes: HLX43_00695 or HLX43_04840

6333. MNXR134791_c1
   MNXM9 + MNXM1106022 → MNXM1137670 + MNXM1106068  (cytosol_1)
   Genes: HLX43_09685

6334. MNXR145051_c1
   MNXM3 + MNXM1106068 → MNXM11 + MNXM1105977  (cytosol_1)
   Genes: HLX43_06150

6335. MNXR135832_c1
   MNXM1105977 + MNXM6281 → MNXM40333 + MNXM738131  (cytosol_1)
   Genes: HLX43_01520

6336. MNXR190718_c1_r
   MNXM40333 + MNXM1103553 → MNXM3 + MNXM1103285  (cytosol_1)
   Genes: HLX43_12145

6337. MNXR134814_c1
   MNXM3 + MNXM60 + MNXM1105983 → MNXM1 + MNXM40333 + MNXM9 + MNXM737371  (cytosol_1)
   Genes: HLX43_04765 and HLX43_06895 and HLX43_06900

6338. MNXR188501_c1_r
   MNXM40333 + MNXM1101474 → MNXM3 + MNXM1102128  (cytosol_1)
   Genes: HLX43_12145

6339. MNXR190176_c1
   MNXM3 + MNXM1105881 → MNXM1 + MNXM40333 + MNXM1105998  (cytosol_1)
   Genes: HLX43_05585

6340. MNXR95804_c1
   MNXM1105998 → MNXM1105999  (cytosol_1)
   Genes: HLX43_14550

6341. MNXR95804_c1_r
   MNXM1105999 → MNXM1105998  (cytosol_1)
   Genes: HLX43_14645

6342. MNXR188503_c1_r
   MNXM40333 + MNXM1103718 → MNXM3 + MNXM1102191  (cytosol_1)
   Genes: HLX43_12145

6343. MNXR152984_c1
   H2O + MNXM3 + MNXM90585 → MNXM1 + MNXM40333 + MNXM729216  (cytosol_1)
   Genes: HLX43_01415 or HLX43_10525 or HLX43_10530

6344. MNXR101937_c1_r
   MNXM40333 + MNXM394 → MNXM3 + MNXM152  (cytosol_1)
   Genes: HLX43_12145

6345. MNXR103357_c1
   MNXM3 + MNXM548 → MNXM1 + MNXM40333 + MNXM366  (cytosol_1)
   Genes: HLX43_01070 or HLX43_06850 or HLX43_10445 or HLX43_14875

6346. MNXR100763_c1
   H2O + MNXM366 → MNXM9 + MNXM548  (cytosol_1)
   Genes: HLX43_02300

6347. MNXR151509_c1
   MNXM9 + MNXM725905 → MNXM1106068 + MNXM727744  (cytosol_1)
   Genes: HLX43_07235

6348. MNXR133779_c1
   MNXM394 + MNXM1106068 → MNXM11 + MNXM1105949  (cytosol_1)
   Genes: HLX43_05550 and HLX43_10350

6349. MNXR133780_c1
   MNXM1105949 → H2O + MNXM1104509  (cytosol_1)
   Genes: HLX43_02150

6350. MNXR147943_c1
   MNXM1105949 → MNXM1105950  (cytosol_1)
   Genes: HLX43_03580

6351. MNXR147943_c1_r
   MNXM1105950 → MNXM1105949  (cytosol_1)
   Genes: HLX43_13065

6352. MNXR152166_c1
   MNXM1101474 + MNXM1106068 → MNXM11 + MNXM1104702  (cytosol_1)
   Genes: HLX43_00560

6353. MNXR136341_c1_r
   MNXM1106068 + MNXM18182 → MNXM9 + MNXM8348  (cytosol_1)
   Genes: HLX43_10080

6354. MNXR145022_c1
   MNXM8348 → MNXM738131  (cytosol_1)
   Genes: HLX43_02100

6355. MNXR136010_c1_r
   MNXM738131 → MNXM727744  (cytosol_1)
   Genes: HLX43_03700

6356. MNXR136010_c1
   MNXM727744 → MNXM738131  (cytosol_1)
   Genes: HLX43_03700

6357. MNXR136341_c1
   MNXM9 + MNXM8348 → MNXM1106068 + MNXM18182  (cytosol_1)
   Genes: HLX43_03580 or HLX43_05125 or HLX43_07665 or HLX43_07920 or HLX43_09250 or HLX43_10595 or HLX43_15105

6358. MNXR145633_c1_r
   MNXM1104617 + MNXM1106068 → MNXM9 + MNXM1104039  (cytosol_1)
   Genes: HLX43_14645 or HLX43_03595 and HLX43_09050 and HLX43_07575

6359. MNXR188423_c1
   H2O + MNXM1104039 → MNXM1137670 + MNXM1104617  (cytosol_1)
   Genes: HLX43_00700 or HLX43_13620

6360. MNXR188421_c1
   H2O + MNXM1104617 → MNXM1137670 + MNXM1104527  (cytosol_1)
   Genes: HLX43_00700 or HLX43_13620

6361. MNXR183534_c1
   H2O + MNXM1104527 → MNXM1137670 + MNXM1106000  (cytosol_1)
   Genes: HLX43_00700 or HLX43_13620

6362. MNXR184967_c1
   H2O + MNXM1106000 → 2 MNXM1137670  (cytosol_1)
   Genes: HLX43_04835 and HLX43_15755

6363. MNXR145720_c1
   MNXM1106000 → MNXM1106022  (cytosol_1)
   Genes: HLX43_15420

6364. MNXR173309_c1
   MNXM9 + MNXM1106022 → MNXM1105026 + MNXM1106066  (cytosol_1)
   Genes: HLX43_00695 or HLX43_04840

6365. MNXR107081_c1
   MNXM3 + MNXM1105026 → MNXM1 + MNXM40333 + MNXM1105856  (cytosol_1)
   Genes: HLX43_11015

6366. MNXR96118_c1_r
   MNXM40333 + MNXM344 → MNXM3 + MNXM436  (cytosol_1)
   Genes: HLX43_12145

6367. MNXR96349_c1
   MNXM3 + MNXM458 → MNXM40333 + MNXM2105  (cytosol_1)
   Genes: HLX43_09315 or HLX43_11335 or HLX43_11650 or (HLX43_11650 and HLX43_13890) or (HLX43_13890 and HLX43_13895) or (HLX43_06165 and HLX43_13890 and HLX43_13895)

6368. MNXR101938_c1_r
   MNXM40333 + MNXM452 → MNXM3 + MNXM572  (cytosol_1)
   Genes: HLX43_12145

6369. MNXR96485_c1
   H2O + 2 MNXM3 + MNXM60 + MNXM37 → 2 MNXM1 + 2 MNXM40333 + MNXM741173 + MNXM9 + MNXM138  (cytosol_1)
   Genes: HLX43_01480 or HLX43_14510

6370. MNXR101939_c1_r
   MNXM40333 + MNXM360 → MNXM3 + MNXM411  (cytosol_1)
   Genes: HLX43_12145

6371. MNXR153163_c1
   MNXM3 + MNXM730948 → MNXM1 + MNXM40333 + MNXM1641  (cytosol_1)

6372. MNXR188381_c1
   MNXM1641 → MNXM1103302 + MNXM1168  (cytosol_1)

6373. MNXR101940_c1_r
   MNXM40333 + MNXM286 → MNXM3 + MNXM735047  (cytosol_1)
   Genes: HLX43_12145

6374. MNXR96117_c1
   MNXM3 + MNXM432 → MNXM40333 + MNXM735047  (cytosol_1)
   Genes: HLX43_09195

6375. MNXR189751_c1_r
   MNXM40333 + MNXM1103428 → MNXM3 + MNXM1104559  (cytosol_1)
   Genes: HLX43_05090

6376. MNXR155567_c1
   MNXM3 + MNXM1092762 → MNXM1 + MNXM40333 + MNXM1094071  (cytosol_1)
   Genes: HLX43_15045

6377. MNXR160224_c1
   H2O + MNXM1094071 → MNXM9 + MNXM1092762  (cytosol_1)

6378. MNXR173221_c1
   MNXM9 + MNXM1106000 → MNXM1105027 + MNXM1106066  (cytosol_1)
   Genes: HLX43_00700 or HLX43_11730

6379. MNXR107082_c1
   MNXM1105027 → MNXM1105026  (cytosol_1)
   Genes: none (spontaneous)

6380. MNXR173094_c1
   MNXM1105026 → MNXM729613  (cytosol_1)
   Genes: HLX43_04830

6381. MNXR146755_c1_r
   MNXM729613 → MNXM1137670  (cytosol_1)
   Genes: HLX43_12145

6382. MNXR173094_c1_r
   MNXM729613 → MNXM1105026  (cytosol_1)
   Genes: HLX43_04830

6383. MNXR107082_c1_r
   MNXM1105026 → MNXM1105027  (cytosol_1)
   Genes: none (spontaneous)

6384. MNXR146754_c1
   MNXM1105027 → MNXM729613  (cytosol_1)
   Genes: HLX43_08665

6385. MNXR146754_c1_r
   MNXM729613 → MNXM1105027  (cytosol_1)
   Genes: HLX43_08665

6386. MNXR191954_c1
   MNXM3 + MNXM1105027 → MNXM1 + MNXM40333 + MNXM1105855  (cytosol_1)
   Genes: HLX43_11825

6387. MNXR191159_c1_r
   MNXM40333 + MNXM1108073 → MNXM3 + MNXM727604  (cytosol_1)

6388. MNXR97098_c1
   MNXM4217 + MNXM3 → MNXM1 + MNXM40333 + MNXM737489  (cytosol_1)
   Genes: HLX43_01070 or HLX43_10445 or HLX43_14875

6389. MNXR146894_c1_r
   MNXM40333 + MNXM729018 → MNXM3 + MNXM735704  (cytosol_1)
   Genes: HLX43_13715

6390. MNXR153326_c1
   MNXM3 + MNXM736654 → MNXM40333 + MNXM436  (cytosol_1)
   Genes: HLX43_09190

6391. MNXR145773_c1_r
   MNXM40333 + MNXM728062 → MNXM3 + MNXM2174  (cytosol_1)
   Genes: HLX43_04915 or HLX43_04920

6392. MNXR145773_c1
   MNXM3 + MNXM2174 → MNXM40333 + MNXM728062  (cytosol_1)
   Genes: HLX43_04915 or HLX43_04920

6393. MNXR108581_c1_r
   MNXM40333 + MNXM4296 → MNXM1 + MNXM3 + MNXM1137660  (cytosol_1)
   Genes: HLX43_00860 or HLX43_04200

6394. MNXR153392_c1
   MNXM3 + MNXM733934 → MNXM83 + MNXM40333 + MNXM13 + MNXM9  (cytosol_1)
   Genes: HLX43_08390 or HLX43_14105

6395. MNXR149349_c1_r
   MNXM40333 + MNXM6057 → MNXM3 + MNXM734512  (cytosol_1)
   Genes: HLX43_04915 or HLX43_04920

6396. MNXR151238_c1
   MNXM3 + MNXM731178 → MNXM1 + MNXM40333 + MNXM732594  (cytosol_1)
   Genes: HLX43_12965 and HLX43_12970 and HLX43_12975 and HLX43_12980

6397. MNXR147576_c1_r
   MNXM40333 + MNXM1107828 → MNXM3 + MNXM738571  (cytosol_1)
   Genes: HLX43_09430

6398. MNXR99538_e1
   2 Citrate [extracellular space] + Iron (Fe3+) [extracellular space] + H2O [cytosol_1] + MNXM3 [cytosol_1] → MNXM1 [cytosol_1] + MNXM40333 [cytosol_1] + MNXM9 [cytosol_1] + 2 MNXM1107753 [cytosol_1] + MNXM726712 [cytosol_1]
   Genes: HLX43_11315

6399. MNXR154367_c1
   MNXM1107753 → H2O + MNXM1092518  (cytosol_1)
   Genes: HLX43_12295

6400. MNXR191427_c1
   H2O + MNXM1092518 → MNXM89661  (cytosol_1)
   Genes: HLX43_09615

6401. MNXR100782_c1
   MNXM8 + MNXM89661 → MNXM10 + MNXM20 + MNXM13  (cytosol_1)
   Genes: HLX43_03365

6402. MNXR107300_c1
   MNXM20 + MNXM279 → MNXM741173 + MNXM1887  (cytosol_1)
   Genes: HLX43_14095

6403. MNXR107300_c1_r
   MNXM741173 + MNXM1887 → MNXM20 + MNXM279  (cytosol_1)
   Genes: HLX43_15420

6404. MNXR95161_c1
   MNXM20 + MNXM713 → MNXM741173 + MNXM594  (cytosol_1)
   Genes: HLX43_13760

6405. MNXR95161_c1_r
   MNXM741173 + MNXM594 → MNXM20 + MNXM713  (cytosol_1)
   Genes: HLX43_13760

6406. MNXR147724_c1
   MNXM20 + MNXM1108289 → MNXM741173 + MNXM2484  (cytosol_1)
   Genes: HLX43_00435 or HLX43_00890 or HLX43_03495 or HLX43_06905 or HLX43_07320

6407. MNXR147724_c1_r
   MNXM741173 + MNXM2484 → MNXM20 + MNXM1108289  (cytosol_1)
   Genes: HLX43_00435 or HLX43_00890 or HLX43_03495 or HLX43_06905 or HLX43_07320

6408. MNXR151806_c1
   MNXM20 + MNXM730546 → MNXM741173 + MNXM10318  (cytosol_1)
   Genes: HLX43_01395 and HLX43_01405

6409. MNXR151806_c1_r
   MNXM741173 + MNXM10318 → MNXM20 + MNXM730546  (cytosol_1)
   Genes: HLX43_00435 or HLX43_00890 or HLX43_03495 or HLX43_06905 or HLX43_07320

6410. MNXR151409_c1
   MNXM20 + MNXM732376 → MNXM741173 + MNXM305  (cytosol_1)
   Genes: HLX43_03280

6411. MNXR105358_c1
   H2O + MNXM8 + MNXM305 → 2 MNXM1 + MNXM10 + MNXM1572  (cytosol_1)
   Genes: HLX43_14030

6412. MNXR151409_c1_r
   MNXM741173 + MNXM305 → MNXM20 + MNXM732376  (cytosol_1)
   Genes: HLX43_12245

6413. MNXR104477_c1
   MNXM20 + MNXM1152 → MNXM741173 + MNXM1763  (cytosol_1)
   Genes: HLX43_12845

6414. MNXR104477_c1_r
   MNXM741173 + MNXM1763 → MNXM20 + MNXM1152  (cytosol_1)
   Genes: HLX43_12845

6415. MNXR149850_c1
   MNXM20 + MNXM696 → MNXM741173 + MNXM737312  (cytosol_1)
   Genes: HLX43_09115

6416. MNXR146103_c1
   MNXM8 + MNXM737312 → MNXM10 + MNXM13 + MNXM153  (cytosol_1)
   Genes: HLX43_00145

6417. MNXR147400_c1_r
   MNXM1108206 + MNXM737312 → MNXM46 + MNXM696  (cytosol_1)
   Genes: HLX43_04915

6418. MNXR149850_c1_r
   MNXM741173 + MNXM737312 → MNXM20 + MNXM696  (cytosol_1)
   Genes: HLX43_15420

6419. MNXR97144_c1
   MNXM20 + MNXM644 → MNXM1 + H2O + MNXM741173 + MNXM480  (cytosol_1)
   Genes: HLX43_09605 and HLX43_09610 or HLX43_14745

6420. MNXR107069_c1
   MNXM3 + MNXM741173 + MNXM255 → MNXM1 + MNXM40333 + MNXM9 + MNXM3307  (cytosol_1)
   Genes: HLX43_02530

6421. MNXR135312_c1_r
   MNXM40333 + MNXM93334 → MNXM3 + MNXM93335  (cytosol_1)
   Genes: HLX43_12730 and HLX43_12740

6422. MNXR147510_c1
   MNXM3 + MNXM1104787 → MNXM1 + MNXM40333 + MNXM1106095  (cytosol_1)
   Genes: HLX43_12300 or HLX43_15965 or (HLX43_09770 and HLX43_09775) or (HLX43_09770 and HLX43_11870) or (HLX43_09770 and HLX43_11875) or (HLX43_09770 and HLX43_11880) or (HLX43_09770 and HLX43_15965) or (HLX43_07785 and HLX43_09775 and HLX43_15965) or (HLX43_09770 and HLX43_09775 and HLX43_15965) or (HLX43_12535 and HLX43_12540 and HLX43_12545)

6423. MNXR113468_c1_r
   MNXM83 + MNXM40333 → MNXM1 + MNXM3 + MNXM11919  (cytosol_1)
   Genes: HLX43_15405

6424. MNXR188173_c1
   MNXM3 + MNXM1103553 → MNXM1 + MNXM728294 + MNXM1561  (cytosol_1)
   Genes: none (spontaneous)

6425. MNXR188101_c1
   H2O + MNXM1561 → MNXM11 + MNXM1103553  (cytosol_1)
   Genes: HLX43_04145 or HLX43_04485 or HLX43_08865 or HLX43_09285

6426. MNXR189648_c1
   MNXM1103553 → MNXM11 + MNXM731192  (cytosol_1)
   Genes: HLX43_11540

6427. MNXR189614_c1
   H2O + MNXM731192 → MNXM1 + MNXM1101285  (cytosol_1)
   Genes: HLX43_04765 and HLX43_04770 and HLX43_04775 and HLX43_04780

6428. MNXR189588_c1
   MNXM1103553 + MNXM1104899 → MNXM1 + MNXM1103285 + MNXM1104391  (cytosol_1)
   Genes: HLX43_04075 or HLX43_04080 or (HLX43_04075 and HLX43_04080)